A KEGG organism pathway
Organism: Rhizobium sp. WYJ-E13 (Prokaryotes > Bacteria > Alphaproteobacteria > Rhizobium)
Projected from a reference pathway through KEGG orthologs, so not all of it need apply to this organism.

## Reactions
- Phosphonoacetaldehyde => Acetaldehyde. Phosphonoacetaldehyde + H2O <=> Acetaldehyde + Orthophosphate (R00747, EC 3.11.1.1). Catalysed by phosphonoacetaldehyde hydrolase: KQ933_21210.
- Methylphosphonate => alpha-D-Ribose 1-methylphosphonate 5-triphosphate. ATP + Methylphosphonate <=> alpha-D-Ribose 1-methylphosphonate 5-triphosphate + Adenine (R10185, EC 2.7.8.37). Catalysed by alpha-D-ribose 1-methylphosphonate 5-triphosphate synthase subunit PhnL: phnL (KQ933_20430); alpha-D-ribose 1-methylphosphonate 5-triphosphate synthase subunit PhnI: KQ933_20445; alpha-D-ribose 1-methylphosphonate 5-triphosphate synthase subunit PhnH: phnH (KQ933_20450); alpha-D-ribose 1-methylphosphonate 5-triphosphate synthase subunit PhnG: phnG (KQ933_20455).
- alpha-D-Ribose 1-methylphosphonate 5-triphosphate => alpha-D-Ribose 1-methylphosphonate 5-phosphate. alpha-D-Ribose 1-methylphosphonate 5-triphosphate + H2O <=> alpha-D-Ribose 1-methylphosphonate 5-phosphate + Diphosphate (R10186, EC 3.6.1.63). Catalysed by alpha-D-ribose 1-methylphosphonate 5-triphosphate diphosphatase: KQ933_04675, KQ933_09550, KQ933_20395, KQ933_24915.
- alpha-D-Ribose 1-methylphosphonate 5-phosphate => Methane + alpha-D-Ribose 1,2-cyclic phosphate 5-phosphate. alpha-D-Ribose 1-methylphosphonate 5-phosphate + S-Adenosyl-L-methionine + Reduced acceptor <=> alpha-D-Ribose 1,2-cyclic phosphate 5-phosphate + Methane + L-Methionine + 5'-Deoxyadenosine + Acceptor (R10204, EC 4.7.1.1). Catalysed by alpha-D-ribose 1-methylphosphonate 5-phosphate C-P lyase: KQ933_20440.
- alpha-D-Ribose 1,2-cyclic phosphate 5-phosphate => D-Ribose 1,5-bisphosphate. alpha-D-Ribose 1,2-cyclic phosphate 5-phosphate + H2O <=> D-Ribose 1,5-bisphosphate (R10205, EC 3.1.4.55). Catalysed by phosphoribosyl 1,2-cyclic phosphate phosphodiesterase: KQ933_07280.
- N-Monomethyl-2-aminoethylphosphonate => Phosphonoacetaldehyde. N-Monomethyl-2-aminoethylphosphonate + Oxygen + H2O <=> Phosphonoacetaldehyde + Methylamine + Hydrogen peroxide (R13384, EC 1.5.3.27). Catalysed by 2-(methylaminoethyl)phosphonate oxidase: KQ933_21215.
- 2-Aminoethylphosphonate => Phosphonoacetaldehyde. 2-Aminoethylphosphonate + Oxygen + H2O <=> Phosphonoacetaldehyde + Ammonia + Hydrogen peroxide (R13389, EC 1.5.3.27). Catalysed by 2-(methylaminoethyl)phosphonate oxidase: KQ933_21215.

Name of this pathway: Phosphonate and phosphinate metabolism - Rhizobium sp. WYJ-E13
KEGG pathway rhiw00440
Class: Metabolism > Metabolism of other amino acids

Natural products containing carbon-phosphorous bonds, so-called C-P compounds, are derivatives of phosphonate and phosphinate with substitution of alkyl group for hydrogen of phosphorus-hydrogen bonds. C-P compounds have been found in many organisms, but only protists and bacteria, mostly Actinobacteria, have biosynthetic capacity. A common reaction in the biosynthetic pathway is C-P bond forming reaction from phosphoenolpyruvate (PEP) to phosphonopyruvate (PnPy) catalyzed by PEP phosphomutase. 2-Aminoethylphosphonate (AEP) is the most abundant C-P compound in the natural world. AEP derivatives include phosphonoprotein, phosphonoglycan, and phosphonolipid. Other known C-P compounds are bioactive substances used in medicine (antibiotics) and agriculture (herbicide) such as fosfomycin, FR-33289, rhizocticin, and bialaphos.
